De Novo Triacylglycerol Biosynthesis TG(i-21:0/14:0/a-15:0) (SMP0104007, PW105047)

Organism: Mus musculus
Category: Metabolic

Description:
A triglyceride (TG, triacylglycerol, TAG, or triacylglyceride) is an ester derived from glycerol and three fatty acids. Triglycerides are the main constituents of body fat in humans and other animals, as well as vegetable fat. They are also present in the blood to enable the bidirectional transference of adipose fat and blood glucose from the liver, and are a major component of human skin oils (Wikipedia). De novo biosynthesis of triglycerides is also known as the phosphatidic acid pathway, and it is mainly associated with the liver and adipose tissue. All membrane-localized enzymes are coloured dark green in the image. First, dihydroxyacetone phosphate (or glycerone phosphate) from glycolysis is used by the cytosolic enzyme glycerol-3-phosphate dehydrogenase [NAD(+)] to synthesize sn-glycerol 3-phosphate. Second, the mitochondrial outer membrane enzyme glycerol-3-phosphate acyltransferase esterifies an acyl-group to the sn-1 position of sn-glycerol 3-phosphate to form 1-acyl-sn-glycerol 3-phosphate (lysophosphatidic acid or LPA). The next three steps are localized to the endoplasmic reticulum membrane. The enzyme 1-acyl-sn-glycerol-3-phosphate acyltransferase converts LPA into phosphatidic acid (1,2-diacyl-sn-glycerol 3-phosphate) by esterifying an acyl-group to the sn-2 position of the glycerol backbone. Next, magnesium-dependent phosphatidate phosphatase catalyzes the conversion of phosphatidic acid into diacylglycerol. Last, the enzyme diacylglycerol O-acyltransferase synthesizes triacylglycerol from diacylglycerol and a fatty acyl-CoA.

Reactions and transport:
1. NADH + Dihydroxyacetone phosphate + Hydrogen Ion => NAD + Glycerol 3-phosphate; enzyme: Glycerol-3-phosphate dehydrogenase [NAD(+)], cytoplasmic (Gpd1)
2. Isoheneicosanoyl-CoA + Glycerol 3-phosphate => Coenzyme A + LPA(i-21:0/0:0); enzyme: Glycerol-3-phosphate acyltransferase 1, mitochondrial (Gpam)
3. Transport: LPA(i-21:0/0:0) [Mitochondrial Outer Membrane] => LPA(i-21:0/0:0) [Endoplasmic Reticulum Membrane]
4. LPA(i-21:0/0:0) + Tetradecanoyl-CoA => Coenzyme A + PA(i-21:0/14:0); enzyme: 1-acyl-sn-glycerol-3-phosphate acyltransferase beta (Agpat2)
5. Water + PA(i-21:0/14:0) => DG(i-21:0/14:0/0:0) + Phosphate; enzyme: Phosphatidate phosphatase LPIN1 (Lpin1)
6. DG(i-21:0/14:0/0:0) + Anteisopentadecanoyl-CoA => Coenzyme A + TG(i-21:0/14:0/a-15:0); enzyme: Diacylglycerol O-acyltransferase 1 (Dgat1)

Linked pathways:
Glycolysis via Dihydroxyacetone phosphate

Proteins:
Diacylglycerol O-acyltransferase 1 (Dgat1, Q9Z2A7); Glycerol-3-phosphate acyltransferase 1, mitochondrial (Gpam, Q61586); Phosphatidate phosphatase LPIN1 (Lpin1, Q91ZP3); 1-acyl-sn-glycerol-3-phosphate acyltransferase beta (Agpat2, Q8K3K7); Glycerol-3-phosphate dehydrogenase [NAD(+)], cytoplasmic (Gpd1, P13707)

Metabolites:
Anteisopentadecanoyl-CoA; Coenzyme A; DG(i-21:0/14:0/0:0); Dihydroxyacetone phosphate; Glycerol 3-phosphate; Hydrogen Ion; Isoheneicosanoyl-CoA; LPA(i-21:0/0:0); NAD; NADH; PA(i-21:0/14:0); Phosphate; TG(i-21:0/14:0/a-15:0); Tetradecanoyl-CoA; Water